One subsystem of C_scindens_ATCC35704 (cumbof/muODE), a genome-scale metabolic model of an organism or community that the file does not name: 15 reactions and 2 genes.

1. citrate hydroxymutase, EC 4.2.1.3
   Citrate ⇌ Isocitrate  (cytosol)
   Genes: CP036170_1_972

2. Isocitrate:NADP+ oxidoreductase (decarboxylating), EC 1.1.1.42
   NADP + Isocitrate → CO2 + NADPH + 2-Oxoglutarate  (cytosol)
   Genes: CP036170_1_2864

3. Isocitrate:NADP+ oxidoreductase (decarboxylating), EC 1.1.1.42
   NADP + Isocitrate ⇌ H+ + NADPH + Oxalosuccinate  (cytosol)
   Genes: CP036170_1_2864

4. oxalosuccinate carboxy-lyase (2-oxoglutarate-forming), EC 1.1.1.42
   H+ + Oxalosuccinate → CO2 + 2-Oxoglutarate  (cytosol)
   Genes: CP036170_1_2864

5. Isocitrate:NADP+ oxidoreductase, EC 1.1.1.42
   NADP + D-threo-Isocitric acid ⇌ H+ + NADPH + Oxalosuccinate  (cytosol)
   Genes: CP036170_1_2864

6. Isocitrate:NADP+ oxidoreductase, EC 1.1.1.42
   NADP + D-erythro-Isocitric acid ⇌ H+ + NADPH + Oxalosuccinate  (cytosol)
   Genes: CP036170_1_2864

7. isocitrate hydro-lyase (cis-aconitate-forming), EC 4.2.1.3
   Isocitrate ⇌ H2O + cis-Aconitate  (cytosol)
   Genes: CP036170_1_972

8. citrate hydro-lyase (cis-aconitate-forming), EC 4.2.1.3
   Citrate ⇌ H2O + cis-Aconitate  (cytosol)
   Genes: CP036170_1_972

9. isocitrate hydro-lyase (cis-aconitate-forming), EC 4.2.1.3
   D-threo-Isocitric acid ⇌ H2O + cis-Aconitate  (cytosol)
   Genes: CP036170_1_972

10. isocitrate hydro-lyase (cis-aconitate-forming), EC 4.2.1.3
   D-erythro-Isocitric acid ⇌ H2O + cis-Aconitate  (cytosol)
   Genes: CP036170_1_972

11. pyruvate ferredoxin oxidoreductase, EC 1.2.7.1
   H+ + CO2 + Acetyl-CoA + 2 Reducedferredoxin ⇌ Pyruvate + CoA + 2 Oxidizedferredoxin  (cytosol)

12. citrate hydroxymutase, EC 4.2.1.3
   Citrate ⇌ D-threo-Isocitric acid  (cytosol)
   Genes: CP036170_1_972

13. Isocitrate:NADP+ oxidoreductase (decarboxylating), EC 1.1.1.42
   NADP + D-threo-Isocitric acid → CO2 + NADPH + 2-Oxoglutarate  (cytosol)
   Genes: CP036170_1_2864

14. citrate hydroxymutase, EC 4.2.1.3
   Citrate ⇌ D-erythro-Isocitric acid  (cytosol)
   Genes: CP036170_1_972

15. Isocitrate:NADP+ oxidoreductase (decarboxylating), EC 1.1.1.42
   NADP + D-erythro-Isocitric acid → CO2 + NADPH + 2-Oxoglutarate  (cytosol)
   Genes: CP036170_1_2864

Subsystem: reductive TCA cycle I